Galactose metabolism in Edwardsiella ictaluri (strain 93-146)
Subsystem of Path2Models BMID000000140238, a genome-scale metabolic model of Edwardsiella ictaluri (strain 93-146). It holds 25 reactions and 32 genes.
The model assigns no subsystems; reactions are grouped by the KEGG pathway of their KEGG reaction, so a group may be only a fragment of its pathway. Arrows are two-way because the pipeline did not curate directions.

- alpha-D-glucose 6-phosphate(2-) <=> alpha-D-glucose 1-phosphate(2-) in the intracellular. alpha-D-Glucose 1-phosphate 1,6-phosphomutase (EC 5.4.2.10, 5.4.2.2, 5.4.2.5, 5.4.2.6, 5.4.2.8), encoded by NT01EI_2893 or MetaCyc_GCMY_2869_MONOMER.
- H(+) + diphosphate(3-) + UDP-D-glucose(2-) <=> H(+) + UTP (3-) + alpha-D-glucose 1-phosphate(2-) in the intracellular. UTP:alpha-D-glucose-1-phosphate uridylyltransferase (EC 2.7.7.9), encoded by NT01EI_1310 or NT01EI_1662 or MetaCyc_GCMY_1294_MONOMER or MetaCyc_GCMY_1644_MONOMER.
- alpha-D-galactose 1-phosphate(2-) + UDP-D-glucose(2-) <=> alpha-D-glucose 1-phosphate(2-) + UDP-alpha-D-galactose in the intracellular. UDP-glucose:alpha-D-galactose-1-phosphate uridylyltransferase (EC 2.7.7.12), encoded by NT01EI_2842 or MetaCyc_GCMY_2818_MONOMER.
- UDP-D-glucose(2-) <=> UDP-alpha-D-galactose in the intracellular. UDP-glucose 4-epimerase (EC 5.1.3.2), encoded by NT01EI_1311 or NT01EI_2841 or MetaCyc_GCMY_1295_MONOMER or MetaCyc_GCMY_2817_MONOMER.
- H(+) + diphosphate(3-) + UDP-alpha-D-galactose <=> H(+) + UTP (3-) + alpha-D-galactose 1-phosphate(2-) in the intracellular. UTP:alpha-D-galactose-1-phosphate uridylyltransferase (EC 2.7.7.10), encoded by NT01EI_2842 or MetaCyc_GCMY_2818_MONOMER.
- H(+) + alpha-D-galactose 1-phosphate(2-) + ADP <=> ATP + D-galactopyranose in the intracellular. ATP:D-galactose 1-phosphotransferase (EC 2.7.1.6), encoded by NT01EI_2843.
- raffinose + D-galactopyranose <=> stachyose + H2O in the intracellular. R03634 (EC 3.2.1.22), encoded by NT01EI_1777 or NT01EI_3422.
- melibiose + D-galactopyranose <=> manninotriose + H2O in the intracellular. R05549 (EC 3.2.1.22), encoded by NT01EI_1777 or NT01EI_3422.
- H2O + raffinose <=> sucrose + D-galactopyranose in the intracellular. Raffinose galactohydrolase (EC 3.2.1.22), encoded by NT01EI_1777 or NT01EI_3422.
- H2O + 3-beta-D-galactosyl-sn-glycerol <=> alditol + D-galactopyranose in the intracellular. Galactosylglycerol galactohydrolase (EC 3.2.1.22), encoded by NT01EI_1777 or NT01EI_3422.
- H2O + Epimelibiose <=> D-mannopyranose + D-galactopyranose in the intracellular. Epimelibiose galactohydrolase (EC 3.2.1.22), encoded by NT01EI_1777 or NT01EI_3422.
- H2O + 1-O-β-D-glucopyranosyl-D-mannitol <=> D-glucitol + D-galactopyranose in the intracellular. Melibiitol galactohydrolase (EC 3.2.1.22), encoded by NT01EI_1777 or NT01EI_3422.
- H2O + alpha-D-galactosyl-(1->3)-1D-myo-inositol <=> myo-inositol + D-galactopyranose in the intracellular. 3-O-alpha-D-Galactosyl-1D-myo-inositol galactohydrolase (EC 3.2.1.22), encoded by NT01EI_1777 or NT01EI_3422.
- melibiose + H2O <=> D-glucopyranose + D-galactopyranose in the intracellular. melibiose galactohydrolase (EC 3.2.1.20, 3.2.1.22), encoded by NT01EI_1777 or NT01EI_3422.
- sucrose + H2O <=> beta-D-fructofuranose + D-glucopyranose in the intracellular. sucrose glucohydrolase (EC 3.2.1.10, 3.2.1.20, 3.2.1.26, 3.2.1.48), encoded by NT01EI_1035.
- 2 H(+) + D-tagatose 1,6-bisphosphate + UDP <=> UTP (3-) + D-tagatofuranose 6-phosphate(2-) in the intracellular. UTP:D-Tagatose 6-phosphate 1-phosphotransferase (EC 2.7.1.11), encoded by NT01EI_1878 or NT01EI_3808.
- H(+) + D-tagatose 1,6-bisphosphate + ADP <=> ATP + D-tagatofuranose 6-phosphate(2-) in the intracellular. ATP:D-tagatose-6-phosphate 1-phosphotransferase (EC 2.7.1.11, 2.7.1.144, 2.7.1.145, 2.7.1.56), encoded by NT01EI_1878 or NT01EI_3808 or MetaCyc_GCMY_2793_MONOMER.
- 2 H(+) + D-tagatose 1,6-bisphosphate + CDP <=> CTP(3-) + D-tagatofuranose 6-phosphate(2-) in the intracellular. CTP:D-Tagatose 6-phosphate 1-phosphotransferase (EC 2.7.1.11), encoded by NT01EI_1878 or NT01EI_3808.
- 2 H(+) + D-tagatose 1,6-bisphosphate + IDP <=> ITP(3-) + D-tagatofuranose 6-phosphate(2-) in the intracellular. ITP:D-Tagatose 6-phosphate 1-phosphotransferase (EC 2.7.1.11), encoded by NT01EI_1878 or NT01EI_3808.
- H(+) + alpha-D-glucose 6-phosphate(2-) + ADP <=> ATP + alpha-D-glucose in the intracellular. ATP:alpha-D-glucose 6-phosphotransferase (EC 2.7.1.1, 2.7.1.2), encoded by NT01EI_1269.
- H2O + alpha-D-glucose 6-phosphate(2-) <=> phosphate + alpha-D-glucose in the intracellular. alpha-D-Glucose 6-phosphate phosphohydrolase (EC 3.1.3.9), encoded by NT01EI_1269.
- D-tagatose 1,6-bisphosphate <=> D-glyceraldehyde 3-phosphate + glycerone phosphate in the intracellular. D-tagatose 1,6-bisphosphate D-glyceraldehyde-3-phosphate-lyase (glycerone-phosphate-forming) (EC 4.1.2.40), encoded by NT01EI_2805 or NT01EI_2817.
- 2 H(+) + Protein histidine + N-acetyl-D-galactosamine 6-phosphate <=> N-acetyl-D-galactosamine + Protein N(pi)-phospho-L-histidine in the intracellular. Protein-N(pai)-phosphohistidine:N-Acetyl-D-galactosamine N(pai)-phosphotransferase (EC 2.7.1.69), encoded by NT01EI_0776 or NT01EI_0777 or NT01EI_0778 or NT01EI_2812 or NT01EI_2813 or NT01EI_2814 or NT01EI_2815.
- 2 H(+) + D-galactosamine 6-phosphate + Protein histidine <=> Protein N(pi)-phospho-L-histidine + D-Chondrosamine in the intracellular. Protein-N(pai)-phosphohistidine:D-Galactosamine N(pai)-phosphotransferase (EC 2.7.1.69), encoded by NT01EI_2812.
- H2O + N-acetyl-D-galactosamine 6-phosphate <=> acetate + D-galactosamine 6-phosphate in the intracellular. N-acetyl-D-galactosamine 6-phosphate amidohydrolase (EC 3.5.1.25), encoded by NT01EI_2811 or MetaCyc_GCMY_2787_MONOMER or MetaCyc_GCMY_2885_MONOMER.